# Pyrimidine metabolism - Klebsiella pneumoniae subsp. pneumoniae KPNIH27
KEGG pathway kpz00240
Organism: Klebsiella pneumoniae subsp. pneumoniae KPNIH27 (Prokaryotes > Bacteria > Enterobacteria > Klebsiella)
Genes are placed on KEGG's reference pathway by orthology. The organism may not use every step.
Class: Metabolism > Nucleotide metabolism

De novo pyrimidine biosynthesis, glutamine (+ PRPP) => UMP (module M00051, complete in this genome)
1) L-Glutamine => Carbamoyl phosphate. 2 ATP + L-Glutamine + HCO3- + H2O <=> 2 ADP + Orthophosphate + L-Glutamate + Carbamoyl phosphate (R00575, EC 6.3.5.5). Catalysed by carbamoyl-phosphate synthase large subunit: carB (KPNIH27_03665); carbamoyl-phosphate synthase small subunit: KPNIH27_03660.
2) Carbamoyl phosphate => N-Carbamoyl-L-aspartate. Carbamoyl phosphate + L-Aspartate <=> Orthophosphate + N-Carbamoyl-L-aspartate (R01397, EC 2.1.3.2). Catalysed by aspartate carbamoyltransferase catalytic subunit: KPNIH27_02550; aspartate carbamoyltransferase regulatory subunit: KPNIH27_02545.
3) N-Carbamoyl-L-aspartate <=> (S)-Dihydroorotate. (S)-Dihydroorotate + H2O <=> N-Carbamoyl-L-aspartate (R01993, EC 3.5.2.3). Catalysed by dihydroorotase: KPNIH27_02455, KPNIH27_09220.
4) (S)-Dihydroorotate <=> Orotate. (S)-Dihydroorotate + Quinone <=> Orotate + Hydroquinone (R01868, EC 1.3.5.2). Catalysed by dihydroorotate dehydrogenase: KPNIH27_08745.
5) Orotate + 5-Phospho-alpha-D-ribose 1-diphosphate <=> Orotidine 5'-phosphate. Orotidine 5'-phosphate + Diphosphate <=> Orotate + 5-Phospho-alpha-D-ribose 1-diphosphate (R01870, EC 2.4.2.10). Catalysed by orotate phosphoribosyltransferase: pyrE (KPNIH27_24560).
6) Orotidine 5'-phosphate => UMP. Orotidine 5'-phosphate <=> UMP + CO2 (R00965, EC 4.1.1.23). Catalysed by orotidine-5'-phosphate decarboxylase: KPNIH27_10600.

Pyrimidine deoxyribonucleotide biosynthesis, UDP => dTTP (module M00938, complete in this genome)
1) UDP => dUDP. dUDP + Thioredoxin disulfide + H2O <=> Thioredoxin + UDP (R02018, EC 1.17.4.1). Catalysed by ribonucleoside-diphosphate reductase alpha chain: KPNIH27_17720, KPNIH27_19685; ribonucleoside-diphosphate reductase beta chain: KPNIH27_17725, KPNIH27_19690.
2) dUDP <=> dUTP. ATP + dUDP <=> ADP + dUTP (R02331, EC 2.7.4.6). Catalysed by nucleoside-diphosphate kinase: KPNIH27_18750.
3) dUTP => dUMP. dUTP + H2O <=> dUMP + Diphosphate (R02100, EC 3.6.1.23). Catalysed by dUTP diphosphatase: KPNIH27_24545.
4) dUMP => dTMP. dUMP + 5,10-Methylenetetrahydrofolate <=> Dihydrofolate + dTMP (R02101, EC 2.1.1.45). Catalysed by thymidylate synthase: KPNIH27_20835.
5) dTMP => dTDP. ATP + dTMP <=> ADP + dTDP (R02094, EC 2.7.4.9). Catalysed by dTMP kinase: KPNIH27_09330.
6) dTDP <=> dTTP. ATP + dTDP <=> ADP + dTTP (R02093, EC 2.7.4.6). Catalysed by nucleoside-diphosphate kinase: KPNIH27_18750.

Pyrimidine ribonucleotide biosynthesis, UMP => UDP/UTP,CDP/CTP (module M00052, complete in this genome)
1) UMP <=> UDP. ATP + UMP <=> ADP + UDP (R00158, EC 2.7.4.22). Catalysed by uridylate kinase: KPNIH27_04395.
2) UDP <=> UTP. ATP + UDP <=> ADP + UTP (R00156, EC 2.7.4.6). Catalysed by nucleoside-diphosphate kinase: KPNIH27_18750.
3) UTP => CTP. ATP + UTP + Ammonia <=> ADP + Orthophosphate + CTP (R00571, EC 6.3.4.2). Catalysed by CTP synthase: pyrG (KPNIH27_20335). Alternatively: ATP + UTP + L-Glutamine + H2O <=> ADP + Orthophosphate + CTP + L-Glutamate (R00573, EC 6.3.4.2). Catalysed by CTP synthase: pyrG.
4) CTP <=> CDP. ATP + CDP <=> ADP + CTP (R00570, EC 2.7.4.6). Catalysed by nucleoside-diphosphate kinase: KPNIH27_18750.

Pyrimidine degradation, uracil => 3-hydroxypropanoate (module M00939, complete in this genome)
1) Uracil => (Z)-3-Ureidoacrylate peracid. Uracil + Reduced FMN + Oxygen <=> (Z)-3-Ureidoacrylate peracid + FMN (R09936, EC 1.14.99.46). Catalysed by pyrimidine oxygenase: KPNIH27_09050; flavin reductase: KPNIH27_09025.
2) (Z)-3-Ureidoacrylate peracid => (Z)-3-Peroxyaminoacrylate. (Z)-3-Ureidoacrylate peracid + H2O <=> (Z)-3-Peroxyaminoacrylate + Carbamate (R09947, EC 3.5.1.110). Catalysed by ureidoacrylate peracid hydrolase: KPNIH27_09045.
3) (Z)-3-Peroxyaminoacrylate <=> Aminoacrylate (R09982). Catalysed by aminoacrylate peracid reductase: KPNIH27_09040.
4) Aminoacrylate => 3-Oxopropanoate. Aminoacrylate + H2O <=> 3-Oxopropanoate + Ammonia (R09983, EC 3.5.1.-). Catalysed by aminoacrylate hydrolase: KPNIH27_09035.
5) 3-Oxopropanoate => 3-Hydroxypropanoate. 3-Hydroxypropanoate + NADP+ <=> 3-Oxopropanoate + NADPH + H+ (R09289, EC 1.1.1.-). Catalysed by 3-hydroxypropanoate dehydrogenase: KPNIH27_09030; 3-hydroxy acid dehydrogenase / malonic semialdehyde reductase: KPNIH27_12180.

Deoxyribonucleotide biosynthesis, ADP/GDP/CDP/UDP => dATP/dGTP/dCTP/dUTP (module M00053, complete in this genome)
1) ADP => dADP. dADP + Thioredoxin disulfide + H2O <=> Thioredoxin + ADP (R02017, EC 1.17.4.1). Catalysed by ribonucleoside-diphosphate reductase alpha chain: KPNIH27_17720, KPNIH27_19685; ribonucleoside-diphosphate reductase beta chain: KPNIH27_17725, KPNIH27_19690.
2) dADP => dATP. ATP + dADP <=> ADP + dATP (R01137, EC 2.7.4.6). Catalysed by nucleoside-diphosphate kinase: KPNIH27_18750.
3) New starting compound: GDP => dGDP. dGDP + Thioredoxin disulfide + H2O <=> GDP + Thioredoxin (R02019, EC 1.17.4.1). Catalysed by ribonucleoside-diphosphate reductase alpha chain: KPNIH27_17720, KPNIH27_19685; ribonucleoside-diphosphate reductase beta chain: KPNIH27_17725, KPNIH27_19690.
4) dGDP => dGTP. ATP + dGDP <=> ADP + dGTP (R01857, EC 2.7.4.6). Catalysed by nucleoside-diphosphate kinase: KPNIH27_18750.
5) New starting compound: CDP => dCDP. dCDP + Thioredoxin disulfide + H2O <=> Thioredoxin + CDP (R02024, EC 1.17.4.1). Catalysed by ribonucleoside-diphosphate reductase alpha chain: KPNIH27_17720, KPNIH27_19685; ribonucleoside-diphosphate reductase beta chain: KPNIH27_17725, KPNIH27_19690.
6) dCDP <=> dCTP. ATP + dCDP <=> ADP + dCTP (R02326, EC 2.7.4.6). Catalysed by nucleoside-diphosphate kinase: KPNIH27_18750.
7) New starting compound: UDP => dUDP. Reaction R02018 (KPNIH27_17720, KPNIH27_19685, KPNIH27_17725, KPNIH27_19690), as in step 1 of module M00938.
8) dUDP <=> dUTP. Reaction R02331 (KPNIH27_18750), as in step 2 of module M00938.

Further reactions
- 3-Ureidopropionate => beta-Alanine. 3-Ureidopropionate + H2O <=> beta-Alanine + CO2 + Ammonia (R00905, EC 3.5.1.6). Catalysed by beta-ureidopropionase / N-carbamoyl-L-amino-acid hydrolase: KPNIH27_06470, KPNIH27_08700.
- (R)-3-Ureidoisobutyrate => (R)-3-Amino-2-methylpropanoate. (R)-3-Ureidoisobutyrate + H2O <=> (R)-3-Amino-2-methylpropanoate + CO2 + Ammonia (R04666, EC 3.5.1.6). Catalysed by beta-ureidopropionase / N-carbamoyl-L-amino-acid hydrolase: KPNIH27_06470, KPNIH27_08700.
- Uracil => UMP. UMP + Diphosphate <=> Uracil + 5-Phospho-alpha-D-ribose 1-diphosphate (R00966, EC 2.4.2.9). Catalysed by uracil phosphoribosyltransferase: upp (KPNIH27_18620).
- UMP => Uridine. UMP + H2O <=> Uridine + Orthophosphate (R00963, EC 3.1.3.5, 3.1.3.-). Catalysed by 5'-nucleotidase: KPNIH27_07145; 5'/3'-nucleotidase: surE (KPNIH27_20195); pyrimidine 5'-nucleotidase: KPNIH27_03380; 5'-nucleotidase / UDP-sugar diphosphatase: ushA (KPNIH27_05900).
- Uridine => UMP. ATP + Uridine <=> ADP + UMP (R00964, EC 2.7.1.48). Catalysed by uridine kinase: KPNIH27_17090.
- UMP => Uracil. UMP + H2O <=> Uracil + D-Ribose 5-phosphate (R12955, EC 3.2.2.10). Catalysed by pyrimidine/purine-5'-nucleotide nucleosidase: KPNIH27_20405.
- Uridine => UMP. UTP + Uridine <=> UDP + UMP (R00967). Catalysed by uridine kinase: KPNIH27_17090.
- Uridine => UMP. GTP + Uridine <=> GDP + UMP (R00968, EC 2.7.1.48). Catalysed by uridine kinase: KPNIH27_17090.
- Uridine => UMP. ITP + Uridine <=> IDP + UMP (R00970). Catalysed by uridine kinase: KPNIH27_17090.
- Uridine => Uracil. Uridine + H2O <=> Uracil + D-Ribose (R01080, EC 3.2.2.3, 3.2.2.8). Catalysed by pyrimidine-specific ribonucleoside hydrolase: rihA (KPNIH27_13790); non-specific riboncleoside hydrolase: KPNIH27_03630.
- Uridine <=> Uracil. Uridine + Orthophosphate <=> Uracil + alpha-D-Ribose 1-phosphate (R01876, EC 2.4.2.2, 2.4.2.3). Catalysed by uridine phosphorylase: KPNIH27_00940; purine/pyrimidine-nucleoside phosphorylase: KPNIH27_05240.
- Uridine => UMP. dGTP + Uridine <=> dGDP + UMP (R01880). Catalysed by uridine kinase: KPNIH27_17090.
- Uridine => UMP. dTTP + Uridine <=> dTDP + UMP (R02097). Catalysed by uridine kinase: KPNIH27_17090.
- Uridine => UMP. dCTP + Uridine <=> dCDP + UMP (R02327). Catalysed by uridine kinase: KPNIH27_17090.
- Uridine => UMP. dUTP + Uridine <=> dUDP + UMP (R02332). Catalysed by uridine kinase: KPNIH27_17090.
- dUMP => dUDP. ATP + dUMP <=> ADP + dUDP (R02098, EC 2.7.4.9). Catalysed by dTMP kinase: KPNIH27_09330.
- dUMP => Deoxyuridine. dUMP + H2O <=> Deoxyuridine + Orthophosphate (R02102, EC 3.1.3.5, 3.1.3.89, 3.1.3.-). Catalysed by 5'-nucleotidase: KPNIH27_07145; 5'/3'-nucleotidase: surE; 5'-deoxynucleotidase: KPNIH27_17915; pyrimidine 5'-nucleotidase: KPNIH27_03380; 5'-nucleotidase / UDP-sugar diphosphatase: ushA.
- Deoxyuridine => dUMP. ATP + Deoxyuridine <=> ADP + dUMP (R02099, EC 2.7.1.21). Catalysed by thymidine kinase: KPNIH27_15265.
- Deoxyuridine <=> Uracil. Deoxyuridine + Orthophosphate <=> Uracil + 2-Deoxy-D-ribose 1-phosphate (R02484, EC 2.4.2.3, 2.4.2.4). Catalysed by uridine phosphorylase: KPNIH27_00940; thymidine phosphorylase: KPNIH27_03420.
- dTMP => Thymidine. dTMP + H2O <=> Thymidine + Orthophosphate (R01569, EC 3.1.3.5, 3.1.3.89, 3.1.3.-). Catalysed by 5'-nucleotidase: KPNIH27_07145; 5'/3'-nucleotidase: surE; 5'-deoxynucleotidase: KPNIH27_17915; pyrimidine 5'-nucleotidase: KPNIH27_03380; 5'-nucleotidase / UDP-sugar diphosphatase: ushA.
- Thymidine => dTMP. ATP + Thymidine <=> ADP + dTMP (R01567, EC 2.7.1.21). Catalysed by thymidine kinase: KPNIH27_15265.
- dTMP => Thymine. dTMP + H2O <=> Thymine + 2-Deoxy-D-ribose 1-phosphate (R12956, EC 3.2.2.10). Catalysed by pyrimidine/purine-5'-nucleotide nucleosidase: KPNIH27_20405.
- Thymidine <=> Thymine + 2-Deoxy-D-ribose 1-phosphate. Thymidine + Orthophosphate <=> Thymine + 2-Deoxy-D-ribose 1-phosphate (R01570, EC 2.4.2.2, 2.4.2.4). Catalysed by thymidine phosphorylase: KPNIH27_03420; purine/pyrimidine-nucleoside phosphorylase: KPNIH27_05240.
- dTTP => dTMP. dTTP + H2O <=> dTMP + Diphosphate (R11323, EC 3.6.1.9, 3.6.1.-). Catalysed by nucleoside triphosphate diphosphatase: mazG (KPNIH27_20340); nucleoside triphosphate pyrophosphatase: KPNIH27_22875.
- Ureidoacrylate => Aminoacrylate + Carbamate. Ureidoacrylate + H2O <=> Aminoacrylate + Carbamate (R09980, EC 3.5.1.110). Catalysed by ureidoacrylate peracid hydrolase: KPNIH27_09045.
- UTP => UMP. UTP + H2O <=> UMP + Diphosphate (R00662, EC 3.6.1.9, 3.6.1.-). Catalysed by nucleoside triphosphate diphosphatase: mazG; nucleoside triphosphate pyrophosphatase: KPNIH27_22875; UTP pyrophosphatase: KPNIH27_22190.
- UTP => dUTP. UTP + Formate <=> dUTP + CO2 + H2O (R11635, EC 1.1.98.6). Catalysed by ribonucleoside-triphosphate reductase (formate): KPNIH27_02495.
- CTP => CMP. CTP + H2O <=> CMP + Diphosphate (R00515, EC 3.6.1.65, 3.6.1.9, 3.6.1.-). Catalysed by nucleoside triphosphate diphosphatase: mazG; nucleoside triphosphate pyrophosphatase: KPNIH27_22875; (d)CTP diphosphatase: KPNIH27_10260.
- CMP => Cytosine. CMP + H2O <=> Cytosine + D-Ribose 5-phosphate (R00510, EC 3.2.2.10). Catalysed by pyrimidine/purine-5'-nucleotide nucleosidase: KPNIH27_20405.
- Cytosine => Uracil. Cytosine + H2O <=> Uracil + Ammonia (R00974, EC 3.5.4.1). Catalysed by cytosine/creatinine deaminase: KPNIH27_06810, KPNIH27_14460, KPNIH27_23355.
- Cytosine <=> Cytidine. Cytidine + Orthophosphate <=> Cytosine + alpha-D-Ribose 1-phosphate (R02296, EC 2.4.2.2). Catalysed by purine/pyrimidine-nucleoside phosphorylase: KPNIH27_05240.
- Cytidine => CMP. ATP + Cytidine <=> ADP + CMP (R00513, EC 2.7.1.48). Catalysed by uridine kinase: KPNIH27_17090.
- CMP => Cytidine. CMP + H2O <=> Cytidine + Orthophosphate (R00511, EC 3.1.3.5, 3.1.3.-). Catalysed by 5'-nucleotidase: KPNIH27_07145; 5'/3'-nucleotidase: surE; pyrimidine 5'-nucleotidase: KPNIH27_03380; 5'-nucleotidase / UDP-sugar diphosphatase: ushA.
- Cytidine => CMP. UTP + Cytidine <=> UDP + CMP (R00516). Catalysed by uridine kinase: KPNIH27_17090.
- CMP <=> CDP. ATP + CMP <=> ADP + CDP (R00512, EC 2.7.4.25). Catalysed by CMP/dCMP kinase: cmk (KPNIH27_08580).
- dCTP => dCMP. dCTP + H2O <=> dCMP + Diphosphate (R01668, EC 3.6.1.65). Catalysed by (d)CTP diphosphatase: KPNIH27_10260.
- dCMP => Deoxycytidine. dCMP + H2O <=> Deoxycytidine + Orthophosphate (R01664, EC 3.1.3.5, 3.1.3.89, 3.1.3.-). Catalysed by 5'-nucleotidase: KPNIH27_07145; 5'/3'-nucleotidase: surE; 5'-deoxynucleotidase: KPNIH27_17915; pyrimidine 5'-nucleotidase: KPNIH27_03380; 5'-nucleotidase / UDP-sugar diphosphatase: ushA.
- dCMP <=> dCDP. ATP + dCMP <=> ADP + dCDP (R01665, EC 2.7.4.25). Catalysed by CMP/dCMP kinase: cmk.
- 2'-Deoxy-5-hydroxymethylcytidine-5'-diphosphate => 2'-Deoxy-5-hydroxymethylcytidine-5'-triphosphate. 2'-Deoxy-5-hydroxymethylcytidine-5'-diphosphate + ATP <=> 2'-Deoxy-5-hydroxymethylcytidine-5'-triphosphate + ADP (R00139, EC 2.7.4.6). Catalysed by nucleoside-diphosphate kinase: KPNIH27_18750.
- Deoxycytidine => Deoxyuridine. Deoxycytidine + H2O <=> Deoxyuridine + Ammonia (R02485, EC 3.5.4.5). Catalysed by cytidine deaminase: KPNIH27_17430.
- dCTP => dUTP. dCTP + H2O <=> dUTP + Ammonia (R02325, EC 3.5.4.13). Catalysed by dCTP deaminase: KPNIH27_17085.
- Cytidine => CMP. GTP + Cytidine <=> GDP + CMP (R00517, EC 2.7.1.48). Catalysed by uridine kinase: KPNIH27_17090.
- Cytidine => CMP. dATP + Cytidine <=> dADP + CMP (R01548). Catalysed by uridine kinase: KPNIH27_17090.
- Cytidine => Uridine. Cytidine + H2O <=> Uridine + Ammonia (R01878, EC 3.5.4.5). Catalysed by cytidine deaminase: KPNIH27_17430.
- Cytidine => CMP. dGTP + Cytidine <=> dGDP + CMP (R02091). Catalysed by uridine kinase: KPNIH27_17090.
- Cytidine => Cytosine. Cytidine + H2O <=> Cytosine + D-Ribose (R02137, EC 3.2.2.8). Catalysed by pyrimidine-specific ribonucleoside hydrolase: rihA; non-specific riboncleoside hydrolase: KPNIH27_03630.
- Cytidine => CMP. dCTP + Cytidine <=> dCDP + CMP (R02371). Catalysed by uridine kinase: KPNIH27_17090.
- Cytidine => CMP. dUTP + Cytidine <=> dUDP + CMP (R02372). Catalysed by uridine kinase: KPNIH27_17090.
- CTP => dCTP. CTP + Formate <=> dCTP + CO2 + H2O (R11636, EC 1.1.98.6). Catalysed by ribonucleoside-triphosphate reductase (formate): KPNIH27_02495.
- 5-Methylcytosine => Thymine. 5-Methylcytosine + H2O <=> Thymine + Ammonia (R01411, EC 3.5.4.1). Catalysed by cytosine/creatinine deaminase: KPNIH27_06810, KPNIH27_14460, KPNIH27_23355.
- 2',3'-Cyclic UMP => 3'-UMP. 2',3'-Cyclic UMP + H2O <=> 3'-UMP (R03538, EC 3.1.4.16). Catalysed by 2',3'-cyclic-nucleotide 2'-phosphodiesterase / 3'-nucleotidase: cpdB (KPNIH27_02300).
- 3'-UMP => Uridine. 3'-UMP + H2O <=> Uridine + Orthophosphate (R01877, EC 3.1.3.6). Catalysed by 2',3'-cyclic-nucleotide 2'-phosphodiesterase / 3'-nucleotidase: cpdB; 5'/3'-nucleotidase: surE.
- 2',3'-Cyclic CMP => 3'-CMP. 2',3'-Cyclic CMP + H2O <=> 3'-CMP (R03929, EC 3.1.4.16). Catalysed by 2',3'-cyclic-nucleotide 2'-phosphodiesterase / 3'-nucleotidase: cpdB.
- 3'-CMP => Cytidine. 3'-CMP + H2O <=> Cytidine + Orthophosphate (R02370, EC 3.1.3.6). Catalysed by 2',3'-cyclic-nucleotide 2'-phosphodiesterase / 3'-nucleotidase: cpdB; 5'/3'-nucleotidase: surE.

Compounds on the reference map, across all species
UDP; DNA; RNA; CMP; CTP; L-Glutamine; UTP; Urea; beta-Alanine; UMP; Uracil; CDP; 5-Phospho-alpha-D-ribose 1-diphosphate; Carbamoyl phosphate; Thymine; Thymidine; 3-Oxopropanoate; dCMP; Orotate; Uridine; (S)-Dihydroorotate; dTDP; dTMP; dUMP; Cytosine; Malonate; 5,6-Dihydrouracil; N-Carbamoyl-L-aspartate; dCTP; dTTP; dUTP; Cytidine; Deoxyuridine; 2-Deoxy-D-ribose 1-phosphate; dCDP; Barbiturate; Deoxycytidine; 3',5'-Cyclic CMP; 3-Hydroxypropanoate; Orotidine 5'-phosphate; Pseudouridine 5'-phosphate; (R)-3-Amino-2-methylpropanoate; dUDP; 3'-UMP; Carbamate; Pseudouridine; Methylmalonate; 2',3'-Cyclic CMP; 2',3'-Cyclic UMP; 5-Methylcytosine; 3-Ureidopropionate; 5-Hydroxymethyldeoxycytidylate; 5-Methylbarbiturate; 3'-CMP; P1,P4-Bis(5'-uridyl) tetraphosphate; 2'-Deoxy-5-hydroxymethylcytidine-5'-diphosphate; 2'-Deoxy-5-hydroxymethylcytidine-5'-triphosphate; 3-Oxo-3-ureidopropanoate; (Z)-3-Ureidoacrylate peracid; (Z)-3-Peroxyaminoacrylate; Aminoacrylate; Ureidoacrylate; 3-Oxo-3-ureidoisobutyrate; (R)-5,6-Dihydrothymine; (R)-3-Ureidoisobutyrate; 3',5'-Cyclic UMP

Modules complete in this genome
- De novo pyrimidine biosynthesis, glutamine (+ PRPP) => UMP (M00051)
- Pyrimidine ribonucleotide biosynthesis, UMP => UDP/UTP,CDP/CTP (M00052)
- Deoxyribonucleotide biosynthesis, ADP/GDP/CDP/UDP => dATP/dGTP/dCTP/dUTP (M00053)
- Pyrimidine deoxyribonucleotide biosynthesis, UDP => dTTP (M00938)
- Pyrimidine degradation, uracil => 3-hydroxypropanoate (M00939)

Related pathways
- Pentose phosphate pathway; Arginine biosynthesis; Alanine, aspartate and glutamate metabolism; Valine, leucine and isoleucine degradation; beta-Alanine metabolism
